iYS432 (SophiaSantos/DesignOptimizationMicrobialCommunities): genome-scale metabolic model of Corynebacterium glutamicum ATCC 13032
File iYS432.xml in the GitHub repository SophiaSantos/DesignOptimizationMicrobialCommunities.

The model has 500 reactions, 422 metabolites and 218 genes. Metabolites by compartment: cytosol 390, extra Cellular 32.
The model file names no subsystems; reactions are grouped by the subsystem or pathway that their identifiers have in BiGG, VMH, KEGG or MetaCyc, so a group may be only a fragment of its pathway.

Subsystems (reactions, genes):
- Reactions with no subsystem: 431, 216
- Transport: 37, 2
- Exchange and demand reactions: 32, 0

Biomass reaction BIOMASS: 3.5e-06 PIM2 + 0.146 MET + 5e-05 Spermidine + 0.284 VAL + 0.0474 GMP + 2.25e-06 L-1-PHOSPHATIDYL-LEUSINE + 0.133 PHE + 0.2 ASN + 6.25e-05 L-1-PHOSPHATIDYL-GLYCEROL + 0.054 TRP + 0.189 ARG + 0.361 GLY + 41.257 H2O + 0.44 LEU + 0.202 ILE + 0.00552 DGTP + 41.257 ATP + 0.202 LYS + 0.275 THR + 0.071 HIS + 0.154 GLYCOGEN + 3.375e-06 L-1-PHOSPHATIDYL-LYCINE + 0.03 UDP-GLUCOSE + 2.25e-06 L-1-PHOSPHATIDYL-ALANINE + 9.45e-05 1,2-Diacyl-sn-glycerol + 0.0294 CMP + 5e-05 Putrescine + 0.17 PRO + 0.196 GLN + 0.081 TYR + 0.606 L-ALPHA-ALANINE + 0.0318 UMP + 0.00474 TTP + 0.0386 AMP + 2.7153e-06 dgdcg + 0.225 SER + 0.00474 DATP + 0.002517 N-ACETYL-D-GLUCOSAMINE-1-P + 0.2 L-ASPARTATE + 2.3e-06 L-1-PHOSPHATIDYL-INOSITOL + 7e-07 CARDIOLIPIN + 0.00552 DCTP + 2.25e-06 L-1-PHOSPHATIDYL-GLYCINE + 0.0109 POLY-SACCHARIDE + 0.02 MAPc + 0.61 GLT + 0.00018359 L-1-PHOSPHATIDYL-ETHANOLAMINE + 0.087 CYS + 1.8e-06 L-PHOSPHATIDATE => 130.33 PROTON + Biomass + 41.257 Pi + 41.257 ADP